Path2Models BMID000000141531: Tropane, piperidine and pyridine alkaloid biosynthesis
Organism: Methylotenera sp. (strain 301)
5 reactions and 4 genes.
The model assigns no subsystems; reactions are grouped by the KEGG pathway of their KEGG reaction, so a group may be only a fragment of its pathway. Arrows are two-way because the pipeline did not curate directions.

1. L-Phenylalanine:2-oxoglutarate aminotransferase (MNXR32168_i), EC 2.6.1.1, 2.6.1.24, 2.6.1.42, 2.6.1.5, 2.6.1.57, 2.6.1.58, 2.6.1.60, 2.6.1.7, 2.6.1.9
   2-oxoglutarate + L-phenylalanine <-> keto-phenylpyruvate + L-glutamate  (intracellular)
   Genes: M301_0303 or M301_1189 or M301_1439

2. L-phenylalanine:pyruvate aminotransferase (MNXR8072_i), EC 2.6.1.58
   pyruvate + L-phenylalanine <-> keto-phenylpyruvate + L-alanine zwitterion  (intracellular)
   Genes: M301_0303 or M301_1189 or M301_1439

3. L-lysine carboxy-lyase (cadaverine-forming) (MNXR3346_i), EC 4.1.1.18
   H(+) + L-lysinium(1+) <-> CO(2) + cadaverine  (intracellular)
   Genes: MetaCyc_GHRP_1141_MONOMER

4. (S)-2-Amino-6-oxohexanoate hydro-lyase (spontaneous) (MNXR317_i), EC 1.4.1.18
   H(+) + H2O + L-1-piperideine-6-carboxylate <-> allysine zwitterion  (intracellular)

5. L-Lysine:NAD+ 6-oxidoreductase (deaminating) (MNXR7284_i), EC 1.4.1.18
   H2O + L-lysinium(1+) + NAD(+) <-> H(+) + NADH(2-) + NH4(+) + allysine zwitterion  (intracellular)